AGORA2 Lactobacillus fermentum ATCC 14931: Starch and sucrose metabolism
Organism: Lactobacillus fermentum ATCC 14931
12 reactions and 4 genes.
Reactions are grouped by the subsystem they have in other AGORA2 strains.

1. Maltodextrin glucosidase (dextrin) (DEXTRINASE), EC 3.2.1.20
   Dextrin + 5 Water => 6 D-glucose  (cytoplasm)
   Genes: 525325.3.peg.524
   MetaNetX MNXR94314

2. Maltose phosphorylase (MLTP4), EC 2.4.1.8
   Maltose + hydrogenphosphate <=> beta D-Glucose 1-phosphate + D-glucose  (cytoplasm)
   Genes: 525325.3.peg.679
   MetaNetX MNXR93724

3. alpha,alpha-Trehalose:orthophosphate beta-D-glucosyltransferase (TREGLUDR2), EC 2.4.1.64
   hydrogenphosphate + Trehalose <=> beta D-Glucose 1-phosphate + D-glucose  (cytoplasm)
   Genes: 525325.3.peg.679
   MetaNetX MNXR93767

4. beta-fructofuranosidase (FFSD), EC 3.2.1.26
   Water + Sucrose 6-phosphate => D-Fructose + D-Glucose 6-phosphate  (cytoplasm)
   Genes: 525325.3.peg.54
   MetaNetX MNXR82862

5. Isomaltose 6-alpha-D-glucanohydrolase (ISOMALT), EC 3.2.1.10
   Water + Isomaltose, Brachiose => 2 D-glucose  (cytoplasm)
   Genes: 525325.3.peg.524
   MetaNetX MNXR93734

6. Maltodextrin glucosidase (maltoheptaose) (MLTG5), EC 3.2.1.1
   Water + maltoheptaose => D-glucose + Maltohexaose  (cytoplasm)
   Genes: 525325.3.peg.524
   MetaNetX MNXR94230

7. Maltodextrin glucosidase (maltohexaose) (MLTG4), EC 3.2.1.1
   Water + Maltohexaose => D-glucose + maltopentaose  (cytoplasm)
   Genes: 525325.3.peg.524
   MetaNetX MNXR94229

8. Maltodextrin glucosidase (maltopentaose) (MLTG3), EC 3.2.1.1
   Water + maltopentaose => D-glucose + Maltotetraose  (cytoplasm)
   Genes: 525325.3.peg.524
   MetaNetX MNXR93798

9. Maltodextrin glucosidase (maltotetraose) (MLTG2), EC 3.2.1.1
   Water + Maltotetraose => D-glucose + maltotriose  (cytoplasm)
   Genes: 525325.3.peg.524
   MetaNetX MNXR94228

10. Maltodextrin Glucosidase (Maltotriose) (MLTG1), EC 3.2.1.20
   Water + maltotriose => D-glucose + Maltose  (cytoplasm)
   Genes: 525325.3.peg.524
   MetaNetX MNXR101619

11. Alpha-Glucosidase (MALT), EC 3.2.1.20
   Water + Maltose => 2 D-glucose  (cytoplasm)
   Genes: 525325.3.peg.524
   KEGG R00028; MetaNetX MNXR101350

12. maltose O-acetyltransferase (MALTATr), EC 2.3.1.79
   Acetyl-CoA + Maltose <=> Acetyl-maltose + Coenzyme A  (cytoplasm)
   Genes: 525325.3.peg.331
   MetaNetX MNXR3392